CA1 (SystemsBioinformatics/pub-data): Pentose phosphate pathway
Organism: an organism or community that the file does not name
8 reactions and 6 genes.
The model file names no subsystems; reactions are grouped by the subsystem or pathway that their identifiers have in BiGG, VMH, KEGG or MetaCyc, so a group may be only a fragment of its pathway.

reaction | equation | compartment | EC | gene rule | PMID
Sedoheptulose 1,7-bisphosphate D-glyceraldehyde-3-phosphate-lyase | Sedoheptulose 1,7-bisphosphate <=> Dihydroxyacetone phosphate + D-Erythrose 4-phosphate | cytosol | 4.1.2.13 | BP1519 | -
Transaldolase | Glyceraldehyde 3-phosphate + Sedoheptulose 7-phosphate <=> D-Fructose 6-phosphate + D-Erythrose 4-phosphate | cytosol | 2.2.1.2 | BP1451 | -
Transketolase | D-Erythrose 4-phosphate + D-Xylulose 5-phosphate <=> D-Fructose 6-phosphate + Glyceraldehyde 3-phosphate | cytosol | 2.2.1.1 | BP0999 | -
Transketolase | Alpha-D-Ribose 5-phosphate + D-Xylulose 5-phosphate <=> Glyceraldehyde 3-phosphate + Sedoheptulose 7-phosphate | cytosol | 2.2.1.1 | BP0999 | -
Glucose 6 phosphate isomerase | D-Glucose 6-phosphate <=> Beta D glucose 6 phosphate | cytosol | 5.3.1.9 | BP3142 | -
Ribose-5-phosphate isomerase | Alpha-D-Ribose 5-phosphate <=> D-Ribulose 5-phosphate | cytosol | 5.3.1.6 | BP2339 | -
Ribulose 5-phosphate 3-epimerase | D-Ribulose 5-phosphate <=> D-Xylulose 5-phosphate | cytosol | 5.1.3.1 | BP3266 | -
Sedoheptulose-bisphosphatase | H2O + Sedoheptulose 1,7-bisphosphate => Phosphate + Sedoheptulose 7-phosphate | cytosol | 3.1.3.37 | - | -

Genes: BP1519, BP3142, BP3266, BP2339, BP1451, BP0999